One subsystem of KBase model GCF_000347695.1, a genome-scale metabolic model of Bifidobacterium thermophilum RBL67: 9 reactions and 7 genes.
The model file names no subsystems; reactions are grouped by the subsystem or pathway that their identifiers have in BiGG, VMH, KEGG or MetaCyc, so a group may be only a fragment of its pathway.

1. (S)-2-Aceto-2-hydroxybutanoate:NADP+ oxidoreductase (isomerizing), EC 1.1.1.86, 5.4.99.3
   2-Aceto-2-hydroxybutanoate <=> (R)-3-Hydroxy-3-methyl-2-oxopentanoate  (cytosol)
   Genes: D805_RS00540
   KEGG R05069

2. (R)-2,3-Dihydroxy-3-methylpentanoate:NADP+ oxidoreductase (isomerizing), EC 1.1.1.86
   NADP + 2,3-Dihydroxy-3-methylvalerate <=> NADPH + H+ + (R)-3-Hydroxy-3-methyl-2-oxopentanoate  (cytosol)
   Genes: D805_RS00540
   KEGG R05068

3. L-Valine:pyruvate aminotransferase, EC 2.6.1.66
   Pyruvate + L-Valine <=> L-Alanine + 3-Methyl-2-oxobutanoate  (cytosol)
   Genes: D805_RS06000
   KEGG R01215

4. acetyl-CoA:3-methyl-2-oxobutanoate C-acetyltransferase (thioester-hydrolysing, carboxymethyl-forming), EC 2.3.3.13, 4.1.3.12
   H2O + Acetyl-CoA + 3-Methyl-2-oxobutanoate => CoA + H+ + 2-Isopropylmalate  (cytosol)
   Genes: D805_RS07650
   KEGG R01213

5. 2-Isopropylmalate hydro-lyase, EC 4.2.1.33
   2-Isopropylmalate <=> H2O + 2-Isopropylmaleate  (cytosol)
   Genes: D805_RS01225 or D805_RS01220 or (D805_RS01225 and D805_RS01220)
   KEGG R03968

6. 3-Isopropylmalate hydro-lyase, EC 4.2.1.33
   3-Isopropylmalate <=> H2O + 2-Isopropylmaleate  (cytosol)
   Genes: D805_RS01225 or D805_RS01220 or (D805_RS01220 and D805_RS01225)
   KEGG R04001

7. 3-Isopropylmalate:NAD+ oxidoreductase, EC 1.1.1.85
   NAD + 3-Isopropylmalate <=> NADH + H+ + 2-isopropyl-3-oxosuccinate  (cytosol)
   Genes: D805_RS01905
   KEGG R04426

8. (R)-2,3-Dihydroxy-3-methylpentanoate hydro-lyase, EC 4.2.1.9
   2,3-Dihydroxy-3-methylvalerate => H2O + 3MOP  (cytosol)
   Genes: D805_RS05330
   KEGG R05070

9. (R)-2,3-Dihydroxy-3-methylbutanoate:NADP+ oxidoreductase (isomerizing), EC 1.1.1.86
   NADP + 2,3-Dihydroxy-isovalerate <=> NADPH + H+ + 2-Oxo-3-hydroxyisovalerate  (cytosol)
   Genes: D805_RS00540
   KEGG R04440

Genes: D805_RS07650, D805_RS00540, D805_RS06000, D805_RS01225, D805_RS01220, D805_RS01905, D805_RS05330

Subsystem: Valine, leucine and isoleucine biosynthesis